Nicotinate and nicotinamide metabolism in Homo sapiens
Subsystem of blankName (saracardoso/Metabolic_Models), a genome-scale metabolic model of Homo sapiens. It holds 32 reactions and 48 genes.

1. MAR00712, EC 1.1.1.42
   isocitrate + NADP+ → AKG + CO2 + NADPH  (peroxisome)
   Genes: IDH1 or IDH2
   Evidence: PMID 15173171, 10521434 Closed in the default model.

2. MAR03992, EC 1.6.2.2
   2 ferricytochrome B5 + NADH → 2 ferrocytochrome B5 + H+ + NAD+  (cytosol)
   Genes: CYB5R4 or CYB5R3 or CYB5R1 or CYB5R2 or CYB5R5
   Evidence: PMID 2500149, 6841358, 7294831, 8143727 Closed in the default model.

3. MAR04228, EC 1.13.11.6
   3-hydroxyanthranilate + O2 → 2-amino-3-carboxymuconate semialdehyde + H+  (cytosol)
   Genes: HAAO
   Evidence: PMID 12007609

4. MAR04263, EC 3.6.1.22
   H2O + NAD+ → AMP + 2 H+ + nicotinamide D-ribonucleotide  (cytosol)
   Genes: NUDT12 Closed in the default model.

5. MAR04259, EC 3.5.1.42
   H2O + nicotinamide D-ribonucleotide → H+ + NH3 + nicotinate ribonucleotide  (cytosol)
   Evidence: PMID 7021549 Closed in the default model.

6. MAR04252, EC 3.1.3.5
   H2O + nicotinate ribonucleotide → nicotinate D-ribonucleoside + Pi  (cytosol)
   Genes: ACP3 or NT5C2 or NT5C1A or NT5C3A or NT5C or NT5E or NT5C3B or RBAK or NT5C1B or NT5M or NT5C1B-RDH14
   Evidence: PMID 11690631, 17405878, 6284244, 7999131

7. MAR04253
   ATP + nicotinate D-ribonucleoside → ADP + H+ + nicotinate ribonucleotide  (cytosol)
   Genes: NMRK2 or NMRK1

8. MAR04254, EC 2.4.2.11
   H+ + nicotinate + PRPP ⇌ nicotinate ribonucleotide + PPi  (cytosol)
   Genes: NAPRT
   Evidence: PMID 17604275

9. MAR04257, EC 2.7.7.1, 2.7.7.18
   ATP + H+ + nicotinate ribonucleotide ⇌ deamido-NAD + PPi  (cytosol)
   Genes: NMNAT2 or NMNAT3 or NMNAT1

10. MAR04255, EC 3.6.1.22, 3.6.1.9
   deamido-NAD + H2O → AMP + 2 H+ + nicotinate ribonucleotide  (cytosol)
   Genes: NUDT12 or ENPP3 or ENPP1
   Evidence: PMID 11579996, 11946484 Closed in the default model.

11. MAR04260, EC 6.3.5.1
   ATP + deamido-NAD + glutamine + H2O → AMP + glutamate + H+ + NAD+ + PPi  (cytosol)
   Genes: NADSYN1
   Evidence: PMID 11947665, 12547821, 2107886

12. MAR04261, EC 6.3.5.1
   ATP + deamido-NAD + NH3 → AMP + NAD+ + PPi  (cytosol)
   Genes: NADSYN1

13. MAR04662, EC 2.4.2.1
   nicotinate D-ribonucleoside + Pi → H+ + nicotinate + ribose-1-phosphate  (cytosol)
   Genes: PNP
   Evidence: PMID 2301, 37803

14. MAR08791, EC 2.4.2.1
   H+ + nicotinamide + ribose-1-phosphate ⇌ nicotinamide ribonucleoside + Pi  (cytosol)
   Genes: PNP

15. MAR04265, EC 2.7.1.22
   ATP + nicotinamide ribonucleoside → ADP + H+ + nicotinamide D-ribonucleotide  (cytosol)
   Genes: NMRK2 or NMRK1

16. MAR04262, EC 2.4.2.12
   nicotinamide D-ribonucleotide + PPi ⇌ H+ + nicotinamide + PRPP  (cytosol)
   Genes: NAMPT
   Evidence: PMID 12555668, 1443581, 14612543, 4344987, 6176238

17. MAR07676, EC 2.1.1.1
   nicotinamide + SAM → 1-methylnicotinamide + SAH  (cytosol)
   Genes: NNMT

18. MAR04251, EC 2.4.2.19
   2 H+ + PRPP + quinolinate → CO2 + nicotinate ribonucleotide + PPi  (cytosol)
   Genes: QPRT
   Evidence: PMID 17868694 Closed in the default model.

19. MAR04264, EC 3.1.3.5
   H2O + nicotinamide D-ribonucleotide → nicotinamide ribonucleoside + Pi  (cytosol)
   Genes: ACP3 or NT5C2 or NT5C1A or NT5C3A or NT5C or NT5E or NT5C3B or NT5C1B or NT5M or NT5C1B-RDH14 Closed in the default model.

20. Nicotinamide-Nucleotide Adenylyltransferase (MAR01542), EC 2.7.4.6
   ATP + H+ + nicotinamide D-ribonucleotide → NAD+ + PPi  (cytosol)
   Genes: NMNAT2 or NMNAT3

21. MAR04267, EC 2.7.7.1
   ATP + H+ + nicotinamide D-ribonucleotide → NAD+ + PPi  (mitochondria)
   Genes: NMNAT2 or NMNAT3 or NMNAT1 Closed in the default model.

22. MAR04269, EC 2.7.1.23
   ATP + NAD+ → ADP + H+ + NADP+  (cytosol)
   Genes: NADK or NADK2
   Evidence: PMID 11594753

23. MAR04270, EC 3.1.3.2
   H2O + NADP+ → NAD+ + Pi  (cytosol)
   Genes: ACP3 or ACP5 or ACP4 or ACP1 or PXYLP1 or ACP6 or ACP7 Closed in the default model.

24. MAR04276, EC 2.7.7.1
   ATP + H+ + nicotinate ribonucleotide → deamido-NAD + PPi  (nucleus)
   Genes: NMNAT1 Closed in the default model.

25. MAR04278, EC 6.3.5.1
   ATP + deamido-NAD + NH3 → AMP + NAD+ + PPi  (nucleus)
   Genes: NADSYN1

26. MAR07142, EC 3.2.2.5
   H2O + NAD+ → ADP-ribose + H+ + nicotinamide  (extracellular)
   Genes: CD38 or BST1 Closed in the default model.

27. MAR07143, EC 3.2.2.5
   H2O + NAD+ → ADP-ribose + H+ + nicotinamide  (cytosol)
   Genes: CD38 or BST1 Closed in the default model.

28. MAR07623, EC 2.4.2.31
   [protein]-L-arginine + NAD+ → [protein]-omega-N-(ADP-D-ribosyl)-L-arginine + H+ + nicotinamide  (cytosol)
   Genes: SIRT6 or ART4 or ART1 or ART3 or ART5 Closed in the default model.

29. MAR07625, EC 2.4.2.31
   [protein]-L-arginine + H2O + NAD+ → [protein] + H+ + N(omega)-(ADP-D-ribosyl)-L-arginine + nicotinamide  (cytosol)
   Genes: SIRT6 or ART4 or ART1 or ART3 or ART5 Closed in the default model.

30. MAR07627, EC 3.2.2.5
   H2O + NADP+ → ADP-ribose-2-phosphate + H+ + nicotinamide  (cytosol)
   Genes: CD38 or BST1 Closed in the default model.

31. MAR08788, EC 3.2.2.5
   H2O + NADP+ → ADP-ribose-2-phosphate + H+ + nicotinamide  (extracellular)
   Genes: CD38 or BST1

32. MAR08790, EC 2.7.7.1
   ATP + H+ + nicotinamide D-ribonucleotide → NAD+ + PPi  (nucleus)
   Genes: NMNAT1 Closed in the default model.

Genes: IDH1, IDH2, CYB5R4, CYB5R3, CYB5R1, CYB5R2, CYB5R5, HAAO, QPRT, ACP3, NT5C2, NT5C1A, NT5C3A, NT5C, NT5E, NT5C3B, RBAK, NT5C1B, NT5M, NT5C1B-RDH14, NMRK2, NMRK1, NAPRT, NUDT12, ENPP3, ENPP1, NMNAT2, NMNAT3, NMNAT1, NADSYN1, NAMPT, NADK, NADK2, ACP5, ACP4, ACP1, PXYLP1, ACP6, ACP7, PNP, CD38, BST1, SIRT6, ART4, ART1, ART3, ART5, NNMT